Cardiolipin Biosynthesis CL(a-13:0/i-14:0/i-18:0/a-25:0) (SMP0046119, PW047025)

Organism: Homo sapiens
Category: Disease

Description
Cardiolipin (CL) is an important component of the inner mitochondrial membrane where it constitutes about 20% of the total lipid composition. It is essential for the optimal function of numerous enzymes that are involved in mitochondrial energy metabolism. (Wikipedia) Cardiolipin biosynthesis occurs mainly in the mitochondria, but there also exists an alternative synthesis route for CDP-diacylglycerol that takes place in the endoplasmic reticulum. This second route may supplement this pathway. All membrane-localized enzymes are coloured dark green in the image. First, dihydroxyacetone phosphate (or glycerone phosphate) from glycolysis is used by the cytosolic enzyme glycerol-3-phosphate dehydrogenase [NAD(+)] to synthesize sn-glycerol 3-phosphate. Second, the mitochondrial outer membrane enzyme glycerol-3-phosphate acyltransferase esterifies an acyl-group to the sn-1 position of sn-glycerol 3-phosphate to form 1-acyl-sn-glycerol 3-phosphate (lysophosphatidic acid or LPA). Third, the enzyme 1-acyl-sn-glycerol-3-phosphate acyltransferase converts LPA into phosphatidic acid (PA or 1,2-diacyl-sn-glycerol 3-phosphate) by esterifying an acyl-group to the sn-2 position of the glycerol backbone. PA is then transferred to the inner mitochondrial membrane to continue cardiolipin synthesis. Fourth, magnesium-dependent phosphatidate cytidylyltransferase catalyzes the conversion of PA into CDP-diacylglycerol. Fifth, CDP-diacylglycerol--glycerol-3-phosphate 3-phosphatidyltransferase synthesizes phosphatidylglycerophosphate (PGP). Sixth, phosphatidylglycerophosphatase and protein-tyrosine phosphatase dephosphorylates PGP to form phosphatidylglycerol (PG). Last, cardiolipin synthase catalyzes the synthesis of cardiolipin by transferring a phosphatidyl group from a second CDP-diacylglycerol to PG. It requires a divalent metal cation cofactor. Newly synthesized cardiolipins undergo remodeling, a process carried out by the enzyme tafazzin. A mutated tafazzin gene disrupts this post-synthetic remodeling and causes Barth syndrome (BTHS), an X-linked human disease (PMID: 16973164). BTHS patients seem to lack acyl specificity and consequently, many potential cardiolipin species can exist (PMID: 16226238).

Reactions and transport
1. NADH + Dihydroxyacetone phosphate + Hydrogen Ion => NAD + Glycerol 3-phosphate; catalysed by Glycerol-3-phosphate dehydrogenase [NAD(+)], cytoplasmic (GPD1)
2. Anteisotridecanoyl-CoA + Glycerol 3-phosphate => Coenzyme A + LPA(a-13:0/0:0); catalysed by Glycerol-3-phosphate acyltransferase 1, mitochondrial (GPAM)
3. LPA(a-13:0/0:0) + Isotetradecanoyl-CoA => Coenzyme A + PA(a-13:0/i-14:0); catalysed by 1-acyl-sn-glycerol-3-phosphate acyltransferase epsilon (AGPAT5)
4. Cytidine triphosphate + PA(a-13:0/i-14:0) => CDP-DG(a-13:0/i-14:0) + Pyrophosphate; catalysed by Phosphatidate cytidylyltransferase 2 (CDS2); EC 2.7.7.41
5. CDP-DG(a-13:0/i-14:0) + Glycerol 3-phosphate => Cytidine monophosphate + PGP(a-13:0/i-14:0); catalysed by CDP-diacylglycerol--glycerol-3-phosphate 3-phosphatidyltransferase, mitochondrial (PGS1); EC 2.7.8.5
6. Water + PGP(a-13:0/i-14:0) => PG(a-13:0/i-14:0) + Phosphate; catalysed by Phosphatidylglycerophosphatase and protein-tyrosine phosphatase 1 (PTPMT1)
7. CDP-DG(i-18:0/a-25:0) + PG(a-13:0/i-14:0) => Cytidine monophosphate + CL(a-13:0/i-14:0/i-18:0/a-25:0); catalysed by Cardiolipin synthase (CRLS1)

Linked pathways
Glycolysis via Dihydroxyacetone phosphate

Proteins
Phosphatidate cytidylyltransferase 2 (CDS2, O95674); Cardiolipin synthase (CRLS1, Q9UJA2); CDP-diacylglycerol--glycerol-3-phosphate 3-phosphatidyltransferase, mitochondrial (PGS1, Q32NB8); Glycerol-3-phosphate acyltransferase 1, mitochondrial (GPAM, Q9HCL2); Glycerol-3-phosphate dehydrogenase [NAD(+)], cytoplasmic (GPD1, P21695); Phosphatidylglycerophosphatase and protein-tyrosine phosphatase 1 (PTPMT1, Q8WUK0); 1-acyl-sn-glycerol-3-phosphate acyltransferase epsilon (AGPAT5, Q9NUQ2)

Metabolites
Anteisotridecanoyl-CoA; CDP-DG(a-13:0/i-14:0); CDP-DG(i-18:0/a-25:0); CL(a-13:0/i-14:0/i-18:0/a-25:0); Coenzyme A; Cytidine monophosphate; Cytidine triphosphate; Dihydroxyacetone phosphate; Glycerol 3-phosphate; Hydrogen Ion; Isotetradecanoyl-CoA; LPA(a-13:0/0:0); NAD; NADH; PA(a-13:0/i-14:0); PG(a-13:0/i-14:0); PGP(a-13:0/i-14:0); Phosphate; Pyrophosphate; Water

References
PMID 16678169, PMID 21173190, PMID 22409430, PMID 18238778, PMID 16460752, PMID 24549054, PMID 7772607, PMID 14702039, PMID 17974005